Fructose and mannose metabolism in Synechococcus sp. (strain ATCC 27144 / PCC 6301 / SAUG 1402/1)
Subsystem of Path2Models BMID000000140495, a genome-scale metabolic model of Synechococcus sp. (strain ATCC 27144 / PCC 6301 / SAUG 1402/1). It holds 13 reactions and 21 genes.
The model assigns no subsystems; reactions are grouped by the KEGG pathway of their KEGG reaction, so a group may be only a fragment of its pathway. Arrows are two-way because the pipeline did not curate directions.

- D-fructofuranose 1,6-bisphosphate(4-) <=> D-glyceraldehyde 3-phosphate + glycerone phosphate in the intracellular. D-fructose-1,6-bisphosphate D-glyceraldehyde-3-phosphate-lyase (glycerone-phosphate-forming) (EC 4.1.2.13), encoded by syc0113_c or MetaCyc_GCDQ_115_MONOMER. KEGG R01068, R01070.
- glycerone phosphate <=> D-glyceraldehyde 3-phosphate in the intracellular. D-glyceraldehyde-3-phosphate aldose-ketose-isomerase (EC 5.3.1.1), encoded by syc0290_d or MetaCyc_GCDQ_296_MONOMER. KEGG R01015.
- D-glyceraldehyde + glycerone phosphate <=> D-fructofuranose 1-phosphate(2-) in the intracellular. D-Fructose 1-phosphate D-glyceraldehyde-3-phosphate-lyase (EC 4.1.2.13), encoded by syc0113_c or MetaCyc_GCDQ_115_MONOMER. KEGG R02568.
- H(+) + D-fructofuranose 1,6-bisphosphate(4-) + ADP <=> ATP + beta-D-fructofuranose 6-phosphate(2-) in the intracellular. ATP:D-fructose-6-phosphate 1-phosphotransferase (EC 2.7.1.11), encoded by syc0931_d or syc1015_d or syc1767_d or MetaCyc_GCDQ_949_MONOMER. KEGG R00756, R04779.
- H2O + D-fructofuranose 1,6-bisphosphate(4-) <=> beta-D-fructofuranose 6-phosphate(2-) + phosphate in the intracellular. D-Fructose-1,6-bisphosphate 1-phosphohydrolase (EC 3.1.3.11), encoded by syc1015_d or syc1767_d or syc0931_d or MetaCyc_GCDQ_1039_MONOMER or MetaCyc_GCDQ_1815_MONOMER. KEGG R00762, R04780.
- H(+) + ADP + beta-D-fructofuranose 6-phosphate(2-) <=> beta-D-fructofuranose + ATP in the intracellular. ATP:D-fructose 6-phosphotransferase (EC 2.7.1.1, 2.7.1.4), encoded by syc1388_c. KEGG R00760, R00867.
- beta-D-fructofuranose 6-phosphate(2-) <=> D-mannopyranose 6-phosphate(2-) in the intracellular. D-mannose-6-phosphate aldose-ketose-isomerase (EC 5.3.1.8), encoded by syc0065_d or MetaCyc_GCDQ_67_MONOMER. KEGG R00772, R01819.
- alpha-D-mannose 1-phosphate(2-) <=> D-mannopyranose 6-phosphate(2-) in the intracellular. D-mannose 6-phosphate 1,6-phosphomutase (EC 5.4.2.8), encoded by syc1022_c or MetaCyc_GCDQ_289_MONOMER. KEGG R01818.
- H(+) + D-fructofuranose 1,6-bisphosphate(4-) + phosphate <=> diphosphate(3-) + beta-D-fructofuranose 6-phosphate(2-) in the intracellular. diphosphate:D-fructose-6-phosphate 1-phosphotransferase (EC 2.7.1.90), encoded by syc0931_d or syc1015_d or syc1767_d. KEGG R00764, R02073.
- H(+) + GTP + alpha-D-mannose 1-phosphate(2-) <=> diphosphate(3-) + GDP-alpha-D-mannose in the intracellular. GTP:alpha-D-mannose-1-phosphate guanylyltransferase (EC 2.7.7.13), encoded by syc0065_d or syc1022_c or syc2123_d or MetaCyc_GCDQ_67_MONOMER or MetaCyc_GCDQ_665_MONOMER. KEGG R00885.
- H2O + GDP-4-dehydro-6-deoxy-alpha-D-mannose(2-) <=> GDP-alpha-D-mannose in the intracellular. GDP-mannose 4,6-hydro-lyase (GDP-4-dehydro-6-deoxy-D-mannose-forming) (EC 4.2.1.47), encoded by syc0211_c or MetaCyc_GCDQ_217_MONOMER. KEGG R00888.
- H(+) + GDP-alpha-D-mannose + phosphate <=> H(+) + GDP(2-) + alpha-D-mannose 1-phosphate(2-) in the intracellular. GDP:D-mannose-1-phosphate guanylyltransferase (EC 2.7.7.22), encoded by syc0065_d or syc1022_c or syc2123_d or MetaCyc_GCDQ_67_MONOMER or MetaCyc_GCDQ_665_MONOMER. KEGG R00883.
- H(+) + GDP-4-dehydro-6-deoxy-alpha-D-mannose(2-) + NADPH <=> GDP-beta-L-fucose(2-) + NADP(+) in the intracellular. GDP-L-fucose:NADP+ 4-oxidoreductase (3,5-epimerizing) (EC 1.1.1.271), encoded by syc2390_d or MetaCyc_GCDQ_2446_MONOMER. KEGG R05692.